Vancomycin resistance - Pseudoalteromonas sp. A25
KEGG pathway psaz01502
Organism: Pseudoalteromonas sp. A25 (Prokaryotes > Bacteria > other Gammaproteobacteria > Pseudoalteromonas)
Projected from a reference pathway through KEGG orthologs, so not all of it need apply to this organism.
Class: Human Diseases > Drug resistance: antimicrobial

Vancomycin (VCM) is a glycopeptide antibiotic agent that inhibits the synthesis of peptidolgycan in the production of bacterial cell walls. It is active in most Gram-positive bacteria and acts by binding to the D-Ala-D-Ala C-terminus of pentapeptide, thus blocking the addition of subunits to the peptidoglycan backbone. The resistance to VCM was first described among enterococci in the late 1980s in Europe. Subsequently, vancomycin-resistant enteococci (VRE) have been observed in many countries. The genes encoding resistance are carried on plasmids that can tranfer themselves from cell to cell and on tranponsons that can jump from plamids to the chromosome. Up to now, at least six resistance operon types are characterized, namely VanA, VanB, VanC, VanD, VanE and VanG. The VanA and VanB operons are detected on plasmids or in the chromosome, whereas the rest are found in the chromosome. In addition, Streptomyces, which is non-pathogenic, non-glycopeptide-producing actinomycete, also shows high-level resistance to VCM. In Streptomyces, novel genes (vanK and vanJ) are characterized with no counterparts found in the resistance clusters of pathogenic bacteria. The expression of vancomycin resistance pathway is induced by the VanS-VanR two component system, and D-Ala-D-Lac or D-Ala-D-Ser dipsipeptides are formed in place of D-Ala-D-Ala dipeptide. Thus, VCM cannot bind to pentadepsipeptide[D-Lac] or pentadepsipeptide[D-Ser]. The D-Ala-D-Lac variation shows high levels of resistance to VCM, especially in VanA type, wheras the D-Ala-D-Ser variation shows low levels of resistance. The modified pepidoglycan can interact with cross-linking enzymes (PBPs), thus cell wall is successfully formed.

Genes:
ddlB (PA25_03400): D-alanine--D-alanine ligase [K01921; EC 6.3.2.4]
alr (PA25_29540): alanine racemase [K01775; EC 5.1.1.1]
murF (PA25_03340): UDP-N-acetylmuramoyl-tripeptide--D-alanyl-D-alanine ligase [K01929; EC 6.3.2.10]
mraY (PA25_03350): phospho-N-acetylmuramoyl-pentapeptide-transferase [K01000; EC 2.7.8.13]
murG (PA25_03380): UDP-N-acetylglucosamine--N-acetylmuramyl-(pentapeptide) pyrophosphoryl-undecaprenol N-acetylglucosamine transferase [K02563; EC 2.4.1.227]
